One subsystem of AGORA 1.03 Aerococcus viridans ATCC 11563, a genome-scale metabolic model of Aerococcus viridans ATCC 11563: 11 reactions and 9 genes.

- apoprotein + CoA -> acyl carrier protein + H+ + adenosine 3,5-bismonophosphate(4-) in the cytosol. acyl-carrier protein synthase (EC 2.7.8.7), encoded by unknown gene.
- ATP + (R)-Pantothenate -> D-4-Phosphopantothenate + ADP + H+ in the cytosol. Pantothenate Kinase (EC 2.7.1.33), encoded by 655812.3.peg.909.
- D-4-Phosphopantothenate + ATP + L-cysteine -> N-((R)-4-Phosphopantothenoyl)-L-cysteine + AMP + H+ + Diphosphate in the cytosol. Phosphopantothenate-Cysteine Ligase (EC 6.3.2, 6.3.2.5), encoded by 655812.3.peg.1665.
- N-((R)-4-Phosphopantothenoyl)-L-cysteine + H+ -> CO2 + Pantetheine 4-phosphate in the cytosol. Phosphopantothenoylcysteine Decarboxylase (EC 4.1.1.36), encoded by 655812.3.peg.1665.
- ATP + H+ + Pantetheine 4-phosphate -> Dephospho-CoA + Diphosphate in the cytosol. Phosphopantetheine Adenylyltransferase (Ec 2.7.7.3), encoded by 655812.3.peg.217.
- ATP + Dephospho-CoA -> ADP + CoA + H+ in the cytosol. Dephospho Coenzyme A Kinase (EC 2.7.1.24), encoded by 655812.3.peg.564.
- ATP + pantetheine <-> ADP + H+ + Pantetheine 4-phosphate in the cytosol. ATP:Pantothenate 4-Phosphotransferase, encoded by g.2789.peg.1701.
- D-4-Phosphopantothenate + CTP + L-cysteine -> N-((R)-4-Phosphopantothenoyl)-L-cysteine + CMP + H+ + Diphosphate in the cytosol. (R)-4-Phosphopantothenate:L-Cysteine Ligase Ec:6.3.2.5, encoded by g.2789.peg.273.
- 2-Dehydropantoate <-> 3-methyl-2-oxobutanoate + formaldehyde in the cytosol. 2 dehydropantoate formaldehyde lyase 3 methyl 2 oxobutanoate forming, encoded by g.2789.peg.1479 or g.2789.peg.1107.
- 3-methyl-2-oxobutanoate + H2O + 5,10-Methylenetetrahydrofolate -> 2-Dehydropantoate + 5,6,7,8-Tetrahydrofolate in the cytosol. 3-methyl-2-oxobutanoate hydroxymethyltransferase (EC 2.1.2.11), encoded by g.2789.peg.1479 or g.2789.peg.1107.
- 2-Dehydropantoate + H+ + NADPH <-> NADP+ + (R)-Pantoate in the cytosol. 2 dehydropantoate 2 reductase, encoded by g.2789.peg.1283.

Subsystem: CoA synthesis